Starch and sucrose metabolism in Clostridium sp. BL8
Subsystem of 1354301.0 (lanl/friendlyNets), a genome-scale metabolic model of Clostridium sp. BL8. It holds 6 reactions and 7 genes.
The model file names no subsystems; reactions are grouped by the subsystem or pathway that their identifiers have in BiGG, VMH, KEGG or MetaCyc, so a group may be only a fragment of its pathway.

reaction | equation | compartment | EC | gene rule | PMID
rxn00022_c0: maltose glucohydrolase | Maltose + H2O → 2 D-Glucose | cytosol | 3.2.1.20 | EQB87586.1 | -
rxn08127_c0: Amylomaltase (maltotetraose) | Maltose + Maltotetraose ⇌ D-Glucose + Maltopentaose | cytosol | 2.4.1.25, 2.4.1.8, 3.2.1.20 | EQB87587.1 | -
rxn01132_c0: Maltose:phosphate 1-beta-D-glucosyltransferase | Phosphate + Maltose ⇌ beta-D-Glucose 1-phosphate + D-Glucose | cytosol | 2.4.1.8 | EQB87588.1 or EQB87570.1 or EQB87589.1 | -
rxn08128_c0: Amylomaltase (maltopentaose) | Maltose + Maltopentaose ⇌ Maltohexaose + D-Glucose | cytosol | 2.4.1.25, 2.4.1.8, 3.2.1.20 | EQB87587.1 | -
rxn08126_c0: Amylomaltase (maltotriose) | Maltose + Amylotriose ⇌ D-Glucose + Maltotetraose | cytosol | 2.4.1.25, 2.4.1.8, 3.2.1.20 | EQB87587.1 | -
rxn00695_c0: ATP:alpha-D-glucose-1-phosphate adenylyltransferase | ATP + Glucose-1-phosphate → ADPglucose + PPi | cytosol | 2.7.7.27 | EQB87567.1 and EQB87568.1 | -